One subsystem of AGORA2 Clostridium botulinum CDC66177, a genome-scale metabolic model of Clostridium botulinum CDC66177, version 2.01: 4 reactions and 4 genes.

1. N-Acetyl-D-galactosaminyl-(N-acetylneuraminyl)-D-galactosyl-D-glucosylceramide Hydrolase
   N-Acetyl-D-galactosaminyl-1,4-beta-N-acetylneuraminyl-2,3-alpha-D- galactosyl-1,4-beta-D-glucosylceramide + H2O <-> N-acetylneuraminate + GA2  (cytosol)
   Genes: B710_RS0116220

2. (N-Acetylneuraminyl)-D-galactosyl-D-glucosylceramide hydrolase
   beta-D-Galactosyl-1,4-beta-D-glucosylceramide + N-acetylneuraminate <-> alpha-N-acetylneuraminosyl-(2->3)-beta-D-galactosyl-(1->4)-beta-D-glucosylceramide(1-) + H2O  (cytosol)
   Genes: B710_RS0116220

3. Sphingomyelin Phosphodiesterase, EC 3.1.4.12
   H2O + sphingomyelin betaine -> choline phosphate(1-) + N-acylsphingosine + H+  (cytosol)
   Genes: B710_RS0111325 or WP_017352802.1 or B710_RS0106560

4. Sialidase, Cytosol (Neu2)
   N-acetylneuraminosyl-D-galactosyl-N-acetyl-D-galactosaminyl-(N-acetylneuraminosyl)-D-galactosyl-D-glucosylceramide dianion + H2O -> N-acetylneuraminate + ganglioside GM1  (cytosol)
   Genes: B710_RS0116220

Genes: B710_RS0116220, B710_RS0111325, WP_017352802.1, B710_RS0106560

Subsystem: Sphingolipid metabolism